glyoxylate assimilation in an organism that the file does not name
Subsystem of halo_metacycmodel_60 (Halo-GEM), a genome-scale metabolic model of an organism that the file does not name. It holds 4 reactions and 5 genes.

1. malonic semialdehyde reductase;malonate semialdehyde reductase;3-hydroxypropionate:NADP+ oxidoreductase (RXN-8974), EC 1.1.1.298
   3-oxopropanoate + NADPH + H+ => 3-hydroxypropanoate + NADP+  (system)
   Genes: g0484

2. 3-hydroxypropionyl-CoA dehydratase;D-specific acryloyl-CoA hydratase (RXN-6383), EC 4.2.1.116
   3-hydroxypropanoyl-CoA <=> acryloyl-CoA + H2O  (system)
   Genes: g1729

3. acetyl-CoA carboxyltransferase;acetyl-CoA carboxylase;acetyl-CoA carboxytransferase;acetyl/propionyl-coa carboxylase alpha chain;Biotin carboxylase;acetyl CoA carboxytransferase (RXN0-5055), EC 2.1.3.15
   acetyl-CoA + a [BCCP dimer]-N6-carboxybiotinyl-L-lysine => malonyl-CoA + a [BCCP dimer]-N6-biotinyl-L-lysine  (system)
   Genes: g2476 or g3638

4. biotin carboxylase;Biotin carboxylase (BIOTIN-CARBOXYL-RXN), EC 6.3.4.14
   ATP + hydrogencarbonate + a [BCCP dimer]-N6-biotinyl-L-lysine => ADP + H+ + phosphate + a [BCCP dimer]-N6-carboxybiotinyl-L-lysine  (system)
   Genes: g0079

Genes: g0484, g2476, g3638, g0079, g1729